One subsystem of Path2Models BMID000000141448, a genome-scale metabolic model of Staphylococcus aureus subsp. aureus MSHR1132: 8 reactions and 4 genes.
The model assigns no subsystems; reactions are grouped by the KEGG pathway of their KEGG reaction, so a group may be only a fragment of its pathway. Arrows are two-way because the pipeline did not curate directions.

reaction | equation | compartment | EC | gene rule | PMID
ATP:pyridoxal 5'-phosphotransferase | H(+) + pyridoxamine 5'-phosphate(1-) + ADP <-> ATP + pyridoxaminium(1+) | intracellular | 2.7.1.35 | thiD | -
pyridoxamine-5'-phosphate phosphohydrolase | H2O + pyridoxamine 5'-phosphate(1-) <-> pyridoxaminium(1+) + phosphate | intracellular | 3.1.3.74 | thiD | -
ATP:pyridoxine 5'-phosphotransferase | H(+) + pyridoxine 5'-phosphate(2-) + ADP <-> ATP + pyridoxine | intracellular | 2.7.1.-, 2.7.1.35 | thiD | -
pyridoxine-5'-phosphate phosphohydrolase | H2O + pyridoxine 5'-phosphate(2-) <-> pyridoxine + phosphate | intracellular | 3.1.3.74 | thiD | -
O-Phospho-4-hydroxy-L-threonine phospho-lyase (adding water) | H2O + 4-(phosphonooxy)-L-threonine <-> 4-hydroxy-L-threonine + phosphate | intracellular | 4.2.3.1 | thrC | -
Pyridoxal 5-phosphate synthase | H(+) + pyridoxal 5'-phosphate + 3 H2O + L-glutamate + phosphate <-> D-ribulose 5-phosphate(2-) + L-glutamine zwitterion + D-glyceraldehyde 3-phosphate | intracellular | 4.3.3.6 | pdxT or pdxS | -
ATP:pyridoxal 5'-phosphotransferase | H(+) + pyridoxal 5'-phosphate + ADP <-> ATP + pyridoxal | intracellular | 2.7.1.35 | thiD | -
pyridoxal-5'-phosphate phosphohydrolase | pyridoxal + phosphate <-> pyridoxal 5'-phosphate + H2O | intracellular | 3.1.3.74 | thiD | -

Subsystem: Vitamin B6 metabolism